Organism: Homo sapiens
Category: Metabolic

## Summary
A triglyceride (TG, triacylglycerol, TAG, or triacylglyceride) is an ester derived from glycerol and three fatty acids. Triglycerides are the main constituents of body fat in humans and other animals, as well as vegetable fat. They are also present in the blood to enable the bidirectional transference of adipose fat and blood glucose from the liver, and are a major component of human skin oils. (Wikipedia) De novo biosynthesis of triglycerides is also known as the phosphatidic acid pathway, and it is mainly associated with the liver and adipose tissue. All membrane-localized enzymes are coloured dark green in the image. First, dihydroxyacetone phosphate (or glycerone phosphate) from glycolysis is used by the cytosolic enzyme glycerol-3-phosphate dehydrogenase [NAD(+)] to synthesize sn-glycerol 3-phosphate. Second, the mitochondrial outer membrane enzyme glycerol-3-phosphate acyltransferase esterifies an acyl-group to the sn-1 position of sn-glycerol 3-phosphate to form 1-acyl-sn-glycerol 3-phosphate (lysophosphatidic acid or LPA). The next three steps are localized to the endoplasmic reticulum membrane. The enzyme 1-acyl-sn-glycerol-3-phosphate acyltransferase converts LPA into phosphatidic acid (1,2-diacyl-sn-glycerol 3-phosphate) by esterifying an acyl-group to the sn-2 position of the glycerol backbone. Next, magnesium-dependent phosphatidate phosphatase catalyzes the conversion of phosphatidic acid into diacylglycerol. Last, the enzyme diacylglycerol O-acyltransferase synthesizes triacylglycerol from diacylglycerol and a fatty acyl-CoA.

## Proteins
Glycerol-3-phosphate acyltransferase 1, mitochondrial (GPAM, Q9HCL2); Glycerol-3-phosphate dehydrogenase [NAD(+)], cytoplasmic (GPD1, P21695); 1-acyl-sn-glycerol-3-phosphate acyltransferase alpha (AGPAT1, Q99943); Diacylglycerol O-acyltransferase 1 (DGAT1, O75907); Phosphatidate phosphatase LPIN1 (LPIN1, Q14693)

## Metabolites
Coenzyme A; DG(18:3(9Z,12Z,15Z)/14:0/0:0); Dihydroxyacetone phosphate; Eicosapentaenoyl-CoA; Glycerol 3-phosphate; Hydrogen Ion; LPA(18:3(9Z,12Z,15Z)/0:0); NAD; NADH; PA(18:3(9Z,12Z,15Z)/14:0); Phosphate; TG(18:3(9Z,12Z,15Z)/14:0/20:5(5Z,8Z,11Z,14Z,17Z)); Tetradecanoyl-CoA; Water; alpha-Linolenoyl-CoA

## Steps
1. NADH + Dihydroxyacetone phosphate + Hydrogen Ion => NAD + Glycerol 3-phosphate; catalysed by Glycerol-3-phosphate dehydrogenase [NAD(+)], cytoplasmic (GPD1)
2. alpha-Linolenoyl-CoA + Glycerol 3-phosphate => Coenzyme A + LPA(18:3(9Z,12Z,15Z)/0:0); catalysed by Glycerol-3-phosphate acyltransferase 1, mitochondrial (GPAM)
3. LPA(18:3(9Z,12Z,15Z)/0:0) + Tetradecanoyl-CoA => Coenzyme A + PA(18:3(9Z,12Z,15Z)/14:0); catalysed by 1-acyl-sn-glycerol-3-phosphate acyltransferase alpha (AGPAT1)
4. Water + PA(18:3(9Z,12Z,15Z)/14:0) => Phosphate + DG(18:3(9Z,12Z,15Z)/14:0/0:0); catalysed by Phosphatidate phosphatase LPIN1 (LPIN1)
5. Eicosapentaenoyl-CoA + DG(18:3(9Z,12Z,15Z)/14:0/0:0) => Coenzyme A + TG(18:3(9Z,12Z,15Z)/14:0/20:5(5Z,8Z,11Z,14Z,17Z)); catalysed by Diacylglycerol O-acyltransferase 1 (DGAT1)

## Linked pathways
Glycolysis via Dihydroxyacetone phosphate

## References
PMID 18238778, PMID 21873652, PMID 16214399, PMID 8944226, PMID 24549054, PMID 7772607, PMID 14702039, PMID 17974005

Pathway: De Novo Triacylglycerol Biosynthesis TG(18:3(9Z,12Z,15Z)/14:0/20:5(5Z,8Z,11Z,14Z,17Z)) (SMP0025628, PW026503)